Transport, vacuolar membrane in Yarrowia lipolytica CLIB122
Subsystem of BOFsensitivity_Yl (jdtibochab/sensitivityAnalysis), a genome-scale metabolic model of Yarrowia lipolytica CLIB122. It holds 7 reactions.

1. H2O transport, cytoplasm-vacuolar membrane
   H2O [cytosol] ⇌ H2O [compartment w]

2. phosphate transport, cytoplasm-vacuolar membrane
   Phosphate [cytosol] ⇌ Phosphate [compartment w]

3. H+ transport, cytoplasm-vacuolar membrane
   H+ [cytosol] ⇌ H+ [compartment w]

4. ATP transport, cytoplasm-vacuolar membrane
   ATP [cytosol] ⇌ ATP [compartment w]

5. ADP transport, cytoplasm-vacuolar membrane
   ADP [cytosol] ⇌ ADP [compartment w]

6. carbon dioxide transport, cytoplasm-vacuolar membrane
   CO2 [cytosol] ⇌ CO2 [compartment w]

7. 1-phosphatidyl-1D-myo-inositol 3,5-bisphosphate transport, vacuolar membrane-cytoplasm
   1 Phosphatidyl D myo inositol 3 5 bisphosphate yeast specific C4140H7444O1900P300 [compartment w] ⇌ 1 Phosphatidyl D myo inositol 3 5 bisphosphate yeast specific C4140H7444O1900P300 [cytosol]